Lactobacillus reuteri TD1 (Tjmoutinho/Lactobacillus): Valine, leucine and isoleucine degradation
Organism: Limosilactobacillus reuteri TD1
5 reactions and 2 genes.
The model file names no subsystems; reactions are grouped by the subsystem or pathway that their identifiers have in BiGG, VMH, KEGG or MetaCyc, so a group may be only a fragment of its pathway.

- NAD + 2-methyl-3-hydroxy-butyryl-CoA ⇌ NADH + H+ + 2-Methylacetoacetyl-CoA in the cytosol. (2S,3S)-3-hydroxy-2-methylbutanoyl-CoA:NAD+ oxidoreductase (EC 1.1.1.178, 1.1.1.35), encoded by 1358027_._3_._peg_._105 or 1358027_._3_._peg_._105.
- Acetyl-CoA + Propionyl-CoA ⇌ CoA + 2-Methylacetoacetyl-CoA in the cytosol. acetyl-CoA:propanoyl-CoA 2-C-acetyltransferase (EC 2.3.1.16, 2.3.1.9), encoded by 1358027_._3_._peg_._59.
- 2-methyl-3-hydroxy-butyryl-CoA → H2O + Tiglyl-CoA in the cytosol. (2S,3S)-3-Hydroxy-2-methylbutanoyl-CoA hydro-liase (EC 4.2.1.17), no gene assigned.
- HMG-CoA → H2O + 3-Methylglutaconyl-CoA in the cytosol. (S)-3-Hydroxy-3-methylglutaryl-CoA hydro-lyase (trans-3-methylglutaconyl-CoA-forming) (EC 4.2.1.18), no gene assigned.
- ADP + Phosphate + H+ + 3-Methylglutaconyl-CoA → ATP + H2CO3 + Dimethylacryloyl-CoA in the cytosol. 3-Methylcrotonoyl-CoA:carbon-dioxide ligase (ADP-forming) (EC 6.4.1.4), no gene assigned.